Path2Models BMID000000140566: N-Glycan biosynthesis
Organism: Bos taurus
34 reactions and 46 genes.
The model assigns no subsystems; reactions are grouped by the KEGG pathway of their KEGG reaction, so a group may be only a fragment of its pathway. Arrows are two-way because the pipeline did not curate directions.

reaction | equation | compartment | EC | gene rule | PMID
MNXR59991_i | UDP + MNXM9264 ⇌ UDP-N-acetyl-alpha-D-glucosamine(2-) + MNXM9270 | intracellular | 2.4.1.155 | MGAT5 | -
MNXR59988_i | UDP + MNXM9270 ⇌ MNXM4136 + UDP-N-acetyl-alpha-D-glucosamine(2-) | intracellular | 2.4.1.145 | MGAT4A or MGAT4B | -
MNXR59989_i | GDP-beta-L-fucose(2-) + MNXM4136 ⇌ GDP(2-) + MNXM9279 | intracellular | 2.4.1.68 | FUT8 | -
UDP-galactose:N-acetyl-beta-D-glucosaminylglycopeptide beta-1,4-galactosyltransferase | 2 UDP + MNXM9272 ⇌ 2 UDP-alpha-D-galactose + MNXM9279 | intracellular | 2.4.1.38 | B4GALT2 or B4GALT1 or B4GALT3 | -
GDPmannose:dolichyl-phosphate O-beta-D-mannosyltransferase | H(+) + GDP-alpha-D-mannose + Dolichyl phosphate ⇌ Dolichyl phosphate D-mannose + GDP(2-) | intracellular | 2.4.1.83 | DPM3 or DPM2 or DPM1 | -
MNXR36298_i | Dolichyl phosphate + MNXM9273 ⇌ Dolichyl phosphate D-mannose + MNXM9265 | intracellular | 2.4.1.260 | ALG12 | -
R06259_c | Dolichyl phosphate + MNXM9265 ⇌ Dolichyl phosphate D-mannose + MNXM9262 | intracellular | 2.4.1.259 | ALG9 | -
R06258_c | Dolichyl phosphate + MNXM9262 ⇌ Dolichyl phosphate D-mannose + (alpha-D-Mannosyl)4-beta-D-mannosyl-diacetylchitobiosyldiphosphodolichol | intracellular | 2.4.1.258 | ALG3 | -
R06261_c | Dolichyl phosphate D-mannose + MNXM9273 ⇌ (alpha-D-Mannosyl)8-beta-D-mannosyl-diacetylchitobiosyldiphosphodolichol + Dolichyl phosphate | intracellular | 2.4.1.261 | ALG9 | -
R06262_c | Dolichyl phosphate + MNXM9336 ⇌ (alpha-D-Mannosyl)8-beta-D-mannosyl-diacetylchitobiosyldiphosphodolichol + Dolichyl beta-D-glucosyl phosphate | intracellular | 2.4.1.267 | ALG6 | -
UDPglucose:dolichyl-phosphate beta-D-glucosyltransferase | UDP + Dolichyl beta-D-glucosyl phosphate ⇌ UDP-D-glucose(2-) + Dolichyl phosphate | intracellular | 2.4.1.117 | ALG5 | -
Dolichyl-diphosphate phosphohydrolase | H2O + Dolichyl diphosphate ⇌ 2 H(+) + Dolichyl phosphate + phosphate | intracellular | 3.6.1.43 | DOLPP1 | -
UDP-N-acetyl-D-glucosamine:dolichyl-phosphate N-acetyl-D-glucosamine phosphotransferase | UDP-N-acetyl-alpha-D-glucosamine(2-) + Dolichyl phosphate ⇌ UMP(2-) + N-Acetyl-D-glucosaminyldiphosphodolichol | intracellular | 2.7.8.15 | DPAGT1 | -
UDP-N-acetyl-D-glucosamine:N-acetyl-D-glucosaminyl diphosphodolichol N-acetyl-D-glucosaminyltransferase | H(+) + UDP + N,N'-Diacetylchitobiosyldiphosphodolichol ⇌ UDP-N-acetyl-alpha-D-glucosamine(2-) + N-Acetyl-D-glucosaminyldiphosphodolichol | intracellular | 2.4.1.141 | ALG14 or ALG13 | -
MNXR59992_i | UDP-N-acetyl-alpha-D-glucosamine(2-) + MNXM9264 ⇌ MNXM13396 + UDP | intracellular | 2.4.1.201 | MGAT4C | -
MNXR59987_i | MNXM4136 + UDP-N-acetyl-alpha-D-glucosamine(2-) ⇌ MNXM13387 + UDP | intracellular | 2.4.1.144 | MGAT3 | -
R05983_c | UDP + MNXM9313 ⇌ UDP-N-acetyl-alpha-D-glucosamine(2-) + MNXM9328 | intracellular | 2.4.1.101 | MGAT1 | -
R05982_c | 4 H2O + MNXM6479 ⇌ 4 D-mannopyranose + MNXM9328 | intracellular | 3.2.1.113 | LOC100336900 or MAN1A1 or MAN1A2 or MAN1C1 | -
R05984_c | 2 H2O + MNXM9313 ⇌ 2 D-mannopyranose + MNXM7900 | intracellular | 3.2.1.114 | MAN2A1 or MAN2A2 | -
CTP:dolichol O-phosphotransferase | 2 H(+) + CDP + Dolichyl phosphate ⇌ CTP(3-) + Dolichol | intracellular | 2.7.1.108 | DOLK | -
dolichyl-phosphate phosphohydrolase | H2O + Dolichyl phosphate ⇌ phosphate + Dolichol | intracellular | 3.1.3.51 | DOLK | -
R06264_c | Dolichyl phosphate + MNXM9308 ⇌ Dolichyl beta-D-glucosyl phosphate + MNXM9258 | intracellular | 2.4.1.-, 2.4.1.256 | ALG10 | -
R06263_c | Dolichyl phosphate + MNXM9258 ⇌ Dolichyl beta-D-glucosyl phosphate + MNXM9336 | intracellular | 2.4.1.265 | ALG8 | -
Dolichyl-beta-D-glucosyl-phosphate dolichylphosphohydrolase | H2O + Dolichyl beta-D-glucosyl phosphate ⇌ H(+) + D-glucopyranose + Dolichyl phosphate | intracellular | 3.1.4.48 | ALG5 | -
MNXR16404_i | H2O + MNXM9298 ⇌ D-glucopyranose + MNXM9295 | intracellular | 3.2.1.84 | GANAB | -
MNXR16405_i | H2O + MNXM9295 ⇌ D-glucopyranose + MNXM6479 | intracellular | 3.2.1.84 | GANAB | -
MNXR16403_i | H2O + MNXM9288 ⇌ D-glucopyranose + MNXM9298 | intracellular | 3.2.1.106 | MOGS | -
glycosyl transferase family 1 protein | GDP-alpha-D-mannose + MNXM9326 ⇌ GDP(2-) + (alpha-D-Mannosyl)4-beta-D-mannosyl-diacetylchitobiosyldiphosphodolichol | intracellular | 2.4.1.131 | ALG11 | -
GDPmannose:glycolipid 1,3-alpha-D-mannosyltransferase | GDP(2-) + alpha-D-Mannosyl-beta-D-mannosyl-diacetylchitobiosyldiphosphodolichol ⇌ beta-D-Mannosyldiacetylchitobiosyldiphosphodolichol + GDP-alpha-D-mannose | intracellular | 2.4.1.132 | ALG2 | -
GDPmannose:chitobiosyldiphosphodolichol beta-D-mannosyltransferase | GDP(2-) + beta-D-Mannosyldiacetylchitobiosyldiphosphodolichol ⇌ N,N'-Diacetylchitobiosyldiphosphodolichol + GDP-alpha-D-mannose | intracellular | 2.4.1.142 | ALG1 | -
GDP-mannose:glycolipid 1,2-alpha-D-mannosyltransferase | GDP-alpha-D-mannose + MNXM9296 ⇌ GDP(2-) + MNXM9326 | intracellular | 2.4.1.131 | ALG11 | -
GDP-D-mannose:D-Man-alpha-(1->3)-D-Man-beta-(1->4)-D-GlcNAc-beta-(1->4)-D-GlcNAc-diphosphodolichol alpha-6-mannosyltransferase | GDP(2-) + MNXM9296 ⇌ alpha-D-Mannosyl-beta-D-mannosyl-diacetylchitobiosyldiphosphodolichol + GDP-alpha-D-mannose | intracellular | 2.4.1.257 | ALG2 | -
CMP-N-acetylneuraminate:beta-D-galactosyl 1,4-N-acetyl-beta-D-glucosamine alpha 2,6-N-acetylneuraminyltransferase | 2 CMP-N-acetyl-beta-neuraminate + MNXM9272 ⇌ MNXM13398 + 2 CMP | intracellular | 2.4.99.1 | ST6GAL1 or ST6GAL2 | -
R05976_c | Dolichyl diphosphate + MNXM9288 ⇌ Protein asparagine + MNXM9308 | intracellular | 2.4.99.18 | STT3B or STT3A or RPN1 or DDOST or RPN2 or LOC539818 or DAD1 or TUSC3 | -